# Biosynthesis of nucleotide sugars - Pandoraea apista
KEGG pathway papi01250
Organism: Pandoraea apista (Prokaryotes > Bacteria > Betaproteobacteria > Pandoraea)
Genes are placed on KEGG's reference pathway by orthology. The organism may not use every step.
Class: Pathway map

[UDP-MurNAc biosynthesis, Fru-6P => UDP-MurNAc (module M00995, complete in this genome)]
1) D-Fructose 6-phosphate => D-Glucosamine 6-phosphate. L-Glutamine + D-Fructose 6-phosphate <=> L-Glutamate + D-Glucosamine 6-phosphate (R00768, EC 2.6.1.16). Catalysed by glutamine---fructose-6-phosphate transaminase (isomerizing): SG18_10455, SG18_15750.
2) D-Glucosamine 6-phosphate => alpha-D-Glucosamine 1-phosphate. alpha-D-Glucosamine 1-phosphate <=> D-Glucosamine 6-phosphate (R02060, EC 5.4.2.10). Catalysed by phosphoglucosamine mutase: glmM (SG18_00415).
3) alpha-D-Glucosamine 1-phosphate => N-Acetyl-alpha-D-glucosamine 1-phosphate. Acetyl-CoA + alpha-D-Glucosamine 1-phosphate <=> CoA + N-Acetyl-alpha-D-glucosamine 1-phosphate (R05332, EC 2.3.1.157). Catalysed by bifunctional UDP-N-acetylglucosamine pyrophosphorylase / glucosamine-1-phosphate N-acetyltransferase: glmU (SG18_10450).
4) N-Acetyl-alpha-D-glucosamine 1-phosphate => UDP-N-acetyl-alpha-D-glucosamine. UTP + N-Acetyl-alpha-D-glucosamine 1-phosphate <=> Diphosphate + UDP-N-acetyl-alpha-D-glucosamine (R00416, EC 2.7.7.23). Catalysed by bifunctional UDP-N-acetylglucosamine pyrophosphorylase / glucosamine-1-phosphate N-acetyltransferase: glmU.
5) UDP-N-acetyl-alpha-D-glucosamine => UDP-N-acetyl-3-(1-carboxyvinyl)-D-glucosamine. Phosphoenolpyruvate + UDP-N-acetyl-alpha-D-glucosamine <=> UDP-N-acetyl-3-(1-carboxyvinyl)-D-glucosamine + Orthophosphate (R00660, EC 2.5.1.7). Catalysed by UDP-N-acetylglucosamine 1-carboxyvinyltransferase: SG18_04470, SG18_06930.
6) UDP-N-acetyl-3-(1-carboxyvinyl)-D-glucosamine => UDP-N-acetylmuramate. UDP-N-acetylmuramate + NAD+ <=> UDP-N-acetyl-3-(1-carboxyvinyl)-D-glucosamine + NADH + H+ (R03191, EC 1.3.1.98). Catalysed by UDP-N-acetylmuramate dehydrogenase: SG18_03530. Alternatively: UDP-N-acetylmuramate + NADP+ <=> UDP-N-acetyl-3-(1-carboxyvinyl)-D-glucosamine + NADPH + H+ (R03192, EC 1.3.1.98). Catalysed by UDP-N-acetylmuramate dehydrogenase: SG18_03530.

[CMP-KDO biosynthesis, ribulose-5P => CMP-KDO (module M00063, complete in this genome)]
1) D-Ribulose 5-phosphate => D-Arabinose 5-phosphate. D-Arabinose 5-phosphate <=> D-Ribulose 5-phosphate (R01530, EC 5.3.1.13). Catalysed by arabinose-5-phosphate isomerase: SG18_11650.
2) D-Arabinose 5-phosphate => 3-Deoxy-D-manno-octulosonate 8-phosphate. 3-Deoxy-D-manno-octulosonate 8-phosphate + Orthophosphate <=> Phosphoenolpyruvate + D-Arabinose 5-phosphate + H2O (R03254, EC 2.5.1.55). Catalysed by 2-dehydro-3-deoxyphosphooctonate aldolase (KDO 8-P synthase): SG18_16585.
3) 3-Deoxy-D-manno-octulosonate 8-phosphate => 3-Deoxy-D-manno-octulosonate. 3-Deoxy-D-manno-octulosonate 8-phosphate + H2O <=> 3-Deoxy-D-manno-octulosonate + Orthophosphate (R03350, EC 3.1.3.45). Catalysed by 3-deoxy-D-manno-octulosonate 8-phosphate phosphatase (KDO 8-P phosphatase): SG18_11645.
4) 3-Deoxy-D-manno-octulosonate => CMP-3-deoxy-D-manno-octulosonate. CTP + 3-Deoxy-D-manno-octulosonate <=> Diphosphate + CMP-3-deoxy-D-manno-octulosonate (R03351, EC 2.7.7.38). Catalysed by 3-deoxy-manno-octulosonate cytidylyltransferase (CMP-KDO synthetase): SG18_03470.

[dTDP-L-Rha biosynthesis, Glc-1P => dTDP-L-Rha (module M00793, complete in this genome)]
1) D-Glucose 1-phosphate => dTDP-glucose. dTTP + D-Glucose 1-phosphate <=> Diphosphate + dTDP-glucose (R02328, EC 2.7.7.24). Catalysed by glucose-1-phosphate thymidylyltransferase: SG18_02905.
2) dTDP-glucose => dTDP-4-oxo-6-deoxy-D-glucose. dTDP-glucose <=> dTDP-4-oxo-6-deoxy-D-glucose + H2O (R06513, EC 4.2.1.46). Catalysed by dTDP-glucose 4,6-dehydratase: SG18_02910.
3) dTDP-4-oxo-6-deoxy-D-glucose <=> dTDP-4-dehydro-beta-L-rhamnose (R06514, EC 5.1.3.13). Catalysed by dTDP-4-dehydrorhamnose 3,5-epimerase: SG18_02900.
4) dTDP-4-dehydro-beta-L-rhamnose => dTDP-L-rhamnose. dTDP-L-rhamnose + NADP+ <=> dTDP-4-dehydro-beta-L-rhamnose + NADPH + H+ (R02777, EC 1.1.1.133). Catalysed by dTDP-4-dehydrorhamnose reductase: SG18_17790.

[UDP-MurNAc biosynthesis, anhMurNAc => UDP-MurNAc (module M00996, complete in this genome)]
1) 1,6-Anhydro-N-acetyl-beta-muramate => N-Acetylmuramic acid 6-phosphate. ATP + 1,6-Anhydro-N-acetyl-beta-muramate + H2O <=> ADP + N-Acetylmuramic acid 6-phosphate (R12755, EC 2.7.1.170). Catalysed by anhydro-N-acetylmuramic acid kinase: SG18_13065.
2) N-Acetylmuramic acid 6-phosphate => N-Acetylmuramate. N-Acetylmuramic acid 6-phosphate + H2O <=> N-Acetylmuramate + Orthophosphate (R11785, EC 3.1.3.105). Catalysed by N-acetyl-D-muramate 6-phosphate phosphatase: SG18_16015.
3) N-Acetylmuramate => N-Acetylmuramic acid alpha-1-phosphate. N-Acetylmuramate + ATP <=> N-Acetylmuramic acid alpha-1-phosphate + ADP (R11024, EC 2.7.1.221). Catalysed by N-acetylmuramate 1-kinase: SG18_05625.
4) N-Acetylmuramic acid alpha-1-phosphate => UDP-N-acetylmuramate. N-Acetylmuramic acid alpha-1-phosphate + UTP <=> UDP-N-acetylmuramate + Diphosphate (R11025, EC 2.7.7.99). Catalysed by N-acetyl-alpha-D-muramate 1-phosphate uridylyltransferase: SG18_05630.

[UDP-Glc biosynthesis, Glc => UDP-Glc (module M00549, complete in this genome)]
1) alpha-D-Glucose => alpha-D-Glucose 6-phosphate. ATP + alpha-D-Glucose <=> ADP + alpha-D-Glucose 6-phosphate (R01786, EC 2.7.1.2). Catalysed by glucokinase: SG18_14575.
2) alpha-D-Glucose 6-phosphate => D-Glucose 1-phosphate. D-Glucose 1-phosphate <=> alpha-D-Glucose 6-phosphate (R00959, EC 5.4.2.2). Catalysed by phosphomannomutase / phosphoglucomutase: SG18_05250.
3) D-Glucose 1-phosphate => UDP-glucose. UTP + D-Glucose 1-phosphate <=> Diphosphate + UDP-glucose (R00289, EC 2.7.7.9). Catalysed by UTP--glucose-1-phosphate uridylyltransferase: SG18_23935.

[GDP-Man biosynthesis, Fru-6P => GDP-Man (module M01000, complete in this genome)]
1) D-Fructose 6-phosphate <=> D-Mannose 6-phosphate. D-Mannose 6-phosphate <=> D-Fructose 6-phosphate (R00772, EC 5.3.1.8). Catalysed by mannose-1-phosphate guanylyltransferase / mannose-6-phosphate isomerase: SG18_07415, cpsB (SG18_07895).
2) D-Mannose 6-phosphate <=> D-Mannose 1-phosphate (R01818, EC 5.4.2.8). Catalysed by phosphomannomutase / phosphoglucomutase: SG18_05250.
3) D-Mannose 1-phosphate => GDP-mannose. GTP + D-Mannose 1-phosphate <=> Diphosphate + GDP-mannose (R00885, EC 2.7.7.13). Catalysed by mannose-1-phosphate guanylyltransferase / mannose-6-phosphate isomerase: SG18_07415, cpsB.

[ADP-LDmanHep biosynthesis, sedoheptulose-7P => ADP-LDmanHep (module M00064, partly present)]
1) Sedoheptulose 7-phosphate <=> D-glycero-beta-D-manno-Heptose 7-phosphate (R05645, EC 5.3.1.28). Catalysed by D-sedoheptulose 7-phosphate isomerase: SG18_07835, SG18_07865, SG18_07980.
2) D-glycero-beta-D-manno-Heptose 7-phosphate => D-glycero-beta-D-manno-Heptose 1,7-bisphosphate. Reaction R05646. No gene is listed for this step.
3) D-glycero-beta-D-manno-Heptose 1,7-bisphosphate => D-glycero-beta-D-manno-Heptose 1-phosphate. D-glycero-beta-D-manno-Heptose 1,7-bisphosphate + H2O <=> D-glycero-beta-D-manno-Heptose 1-phosphate + Orthophosphate (R05647, EC 3.1.3.82). Catalysed by D-glycero-D-manno-heptose 1,7-bisphosphate phosphatase: SG18_05575.
4) D-glycero-beta-D-manno-Heptose 1-phosphate => ADP-D-glycero-beta-D-manno-heptose. ATP + D-glycero-beta-D-manno-Heptose 1-phosphate <=> Diphosphate + ADP-D-glycero-beta-D-manno-heptose (R05644, EC 2.7.7.70). Catalysed by D-glycero-beta-D-manno-heptose 1-phosphate adenylyltransferase: SG18_11095.
5) ADP-D-glycero-beta-D-manno-heptose <=> ADP-L-glycero-beta-D-manno-heptose (R05176, EC 5.1.3.20). Catalysed by ADP-L-glycero-D-manno-heptose 6-epimerase: SG18_15140.

[GDP-DDmanHep biosynthesis, sedoheptulose-7P => GDP-DDmanHep (module M01028, partly present)]
1) Sedoheptulose 7-phosphate <=> D-glycero-alpha-D-manno-Heptose 7-phosphate (R09769, EC 5.3.1.28). Catalysed by D-sedoheptulose 7-phosphate isomerase: SG18_07835, SG18_07865, SG18_07980.
2) D-glycero-alpha-D-manno-Heptose 7-phosphate => D-glycero-alpha-D-manno-Heptose 1,7-bisphosphate. D-glycero-alpha-D-manno-Heptose 7-phosphate + ATP <=> D-glycero-alpha-D-manno-Heptose 1,7-bisphosphate + ADP (R09770, EC 2.7.1.168). Catalysed by D-glycero-alpha-D-manno-heptose-7-phosphate kinase: SG18_07840.
3) D-glycero-alpha-D-manno-Heptose 1,7-bisphosphate => D-glycero-alpha-D-manno-Heptose 1-phosphate. D-glycero-alpha-D-manno-Heptose 1,7-bisphosphate + H2O <=> D-glycero-alpha-D-manno-Heptose 1-phosphate + Orthophosphate (R09771, EC 3.1.3.83). Catalysed by D-glycero-D-manno-heptose 1,7-bisphosphate phosphatase: SG18_05575.
4) D-glycero-alpha-D-manno-Heptose 1-phosphate => GDP-D-glycero-alpha-D-manno-heptose. Reaction R09772. No gene is listed for this step.

[Further reactions]
CDP-4-dehydro-6-deoxy-D-glucose => CDP-4-dehydro-3,6-dideoxy-D-glucose. CDP-4-dehydro-3,6-dideoxy-D-glucose + NAD+ + H2O <=> CDP-4-dehydro-6-deoxy-D-glucose + NADH + H+ (R03391, EC 1.17.1.1). Catalysed by CDP-4-dehydro-6-deoxyglucose reductase, E3: SG18_03205, SG18_20210.
CDP-4-dehydro-6-deoxy-D-glucose => CDP-4-dehydro-3,6-dideoxy-D-glucose. CDP-4-dehydro-3,6-dideoxy-D-glucose + NADP+ + H2O <=> CDP-4-dehydro-6-deoxy-D-glucose + NADPH + H+ (R03392, EC 1.17.1.1). Catalysed by CDP-4-dehydro-6-deoxyglucose reductase, E3: SG18_03205, SG18_20210.
dTDP-4-oxo-6-deoxy-D-glucose => dTDP-4-amino-4,6-dideoxy-D-glucose. dTDP-4-amino-4,6-dideoxy-D-glucose + 2-Oxoglutarate <=> dTDP-4-oxo-6-deoxy-D-glucose + L-Glutamate (R02773, EC 2.6.1.33). Catalysed by dTDP-4-amino-4,6-dideoxy-D-glucose transaminase: SG18_07890.
UDP-glucose => UDP-glucuronate. UDP-glucose + H2O + 2 NAD+ <=> UDP-glucuronate + 2 NADH + 2 H+ (R00286, EC 1.1.1.22). Catalysed by UDPglucose 6-dehydrogenase: SG18_15130.
UDP-N-acetyl-alpha-D-glucosamine <=> UDP-N-acetyl-D-mannosamine (R00420, EC 5.1.3.14). Catalysed by UDP-N-acetylglucosamine 2-epimerase (non-hydrolysing): SG18_06660.
UDP-glucose <=> UDP-alpha-D-galactose (R00291, EC 5.1.3.2). Catalysed by UDP-glucose 4-epimerase: SG18_07855, SG18_26765.
alpha-D-Glucose 6-phosphate <=> D-Fructose 6-phosphate (R13199, EC 5.3.1.9). Catalysed by glucose-6-phosphate isomerase: SG18_21590.
N-Acetyl-D-glucosamine => N-Acetyl-alpha-D-glucosamine 1-phosphate. N-Acetyl-D-glucosamine + ATP <=> N-Acetyl-alpha-D-glucosamine 1-phosphate + ADP (R08968, EC 2.7.1.162, 2.7.1.-). Catalysed by N-acetylmuramate 1-kinase: SG18_05625.
D-Fructose => D-Fructose 6-phosphate. ATP + D-Fructose <=> ADP + D-Fructose 6-phosphate (R00760, EC 2.7.1.4). Catalysed by fructokinase: SG18_26195.

[Modules complete in this genome]
CMP-KDO biosynthesis, ribulose-5P => CMP-KDO (M00063)
UDP-Glc biosynthesis, Glc => UDP-Glc (M00549)
dTDP-L-Rha biosynthesis, Glc-1P => dTDP-L-Rha (M00793)
UDP-GlcNAc biosynthesis, prokaryotes, Fru-6P => UDP-GlcNAc (M00909)
UDP-MurNAc biosynthesis, Fru-6P => UDP-MurNAc (M00995)
UDP-MurNAc biosynthesis, anhMurNAc => UDP-MurNAc (M00996)
GDP-Man biosynthesis, Fru-6P => GDP-Man (M01000)
